AGORA 1.03 Pseudobutyrivibrio ruminis AD2017: genome-scale metabolic model of Pseudobutyrivibrio ruminis AD2017
AGORA reconstructs the metabolism of human gut microbes semi-automatically (Magnusdottir et al. 2017, PMID 27893703).

The model has 1176 reactions, 1053 metabolites and 620 genes. Metabolites by compartment: cytosol 932, extracellular space 121.

Subsystems (reactions, genes):
- Glycerophospholipid metabolism: 143, 19
- Exchange/demand reaction: 130, 107
- Transport, extracellular: 127, 75
- Fatty acid synthesis: 125, 11
- Nucleotide interconversion: 51, 30
- Cell wall biosynthesis: 48, 26
- Glycolysis/gluconeogenesis: 30, 29
- Vitamin B12 metabolism: 29, 22
- Valine, leucine, and isoleucine metabolism: 25, 16
- Pyrimidine synthesis: 24, 18
- Starch and sucrose metabolism: 23, 21
- Peptide metabolism: 18, 3
- Folate metabolism: 17, 12
- Pentose phosphate pathway: 17, 20
- Pyruvate metabolism: 16, 17
- Arginine and proline metabolism: 16, 17
- Methionine and cysteine metabolism: 16, 15
- NAD metabolism: 16, 11
- Glycine, serine, alanine, and threonine metabolism: 15, 16
- Pyrimidine catabolism: 15, 11
- Ubiquinone and other terpenoid-quinone biosynthesis: 14, 1
- Histidine metabolism: 14, 17
- Terpenoid backbone biosynthesis: 14, 9
- Pentose and glucuronate interconversions: 13, 13
- Phenylalanine metabolism: 12, 14
- CoA synthesis: 11, 9
- Purine catabolism: 11, 8
- Purine synthesis: 11, 10
- Aminosugar metabolism: 10, 17
- Fructose and mannose metabolism: 10, 7
- Tryptophan metabolism: 9, 7
- Citric acid cycle: 9, 6
- Lysine metabolism: 8, 9
- Propanoate metabolism: 8, 8
- Fatty acid oxidation: 8, 4
- Urea cycle: 8, 8
- Alanine and aspartate metabolism: 8, 10
- Thiamine metabolism: 7, 11
- Galactose metabolism: 7, 11
- Butanoate metabolism: 6, 2
- Vitamin B6 metabolism: 6, 4
- Plant polysaccharide degradation: 6, 4
- Vitamin B2 metabolism: 6, 7
- Glutamate metabolism: 5, 10
- Tyrosine metabolism: 4, 6
- Nucleotide salvage pathway: 4, 3
- Lipopolysaccharide biosynthesis: 4, 5
- Unassigned: 4, 4
- Glutathione metabolism: 3, 4
- Biotin metabolism: 3, 5
- Cholesterol metabolism: 3, 2
- beta-Alanine metabolism: 2, 4
- Reactions with no subsystem: 2, 14
- Benzoate degradation: 2, 2
- Nucleotide sugar metabolism: 2, 2
- Glyoxylate and dicarboxylate metabolism: 2, 3
- Heme synthesis: 2, 2
- ROS detoxification: 2, 2
- Sulfur metabolism: 2, 4
- Ascorbate and aldarate metabolism: 1, 1
- tRNA Charging: 1, 1
- Biosynthesis of siderophore group nonribosomal peptides: 1, 1
- Inositol phosphate metabolism: 1, 1
- Taurine and hypotaurine metabolism: 1, 2
- Squalene and cholesterol synthesis: 1, 1
- O-Glycan degradation: 1, 10
- Oxidative phosphorylation: 1, 1
- Miscellaneous: 1, 0
- Vitamin A metabolism: 1, 1
- Carbon fixation in photosynthetic organisms: 1, 2
- Selenoamino acid metabolism: 1, 1
- Bile acid synthesis: 1, 1

Biomass reaction biomass110: 0.0079397 10-Formyltetrahydrofolate + 0.0079397 2-Demethylmenaquinone 8 + 0.0079397 5-Methyltetrahydrofolate + 0.0079397 acyl carrier protein + 0.0018061 Peptidoglycan polymer (n subunits) + 0.0079397 Adenosylcobalamin + 0.0018061 Anteisoheptadecanoyllipoteichoic acid (n=24), linked, unsubstituted + 0.0018061 Anteisoheptadecanoyllipoteichoic acid (n=24), linked, N-acetyl-D-glucosamine + 0.0018061 Anteisoheptadecanoyllipoteichoic acid (n=24), linked, D-alanine substituted + 0.0018061 Anteisoheptadecanoyllipoteichoic acid (n=24), linked, glucose substituted + 0.26756 L-alanine + 0.0079397 S-Adenosyl-L-methionine + 0.1934 L-argininium(1+) + 0.14833 L-asparagine + 0.14833 L-aspartate(1-) + 41.2914 ATP + 0.0079397 calcium(2+) + 0.0079397 Chloride + 0.0085871 cardiolipin (tetraoctadecanoyl, n-C18:0) + 0.0085871 cardiolipin (14-methyl-hexadecanoyl, anteiso-C17) + 0.0085871 cardiolipin (15-methyl-hexadecanoyl, iso-C17) + 0.0079397 Coenzyme A + 0.0079397 Co2+ + 0.026124 CTP + 0.0079397 Cu2+ + 0.056954 L-cysteine + 0.016536 dATP + 0.010341 dCTP + 0.010341 dGTP + DNA replication + 0.016536 dTTP + 0.0079397 Flavin adenine dinucleotide oxidized + 0.0079397 Fe2+ + 0.0079397 Fe3+ + 0.26101 L-glutamine + 0.26101 L-glutamate(1-) + 0.40933 Glycine + 0.0018061 glycerol teichoic acid (n=45), linked, unsubstituted + 0.0018061 glycerol teichoic acid (n=45), linked, D-ala substituted + 0.0018061 glycerol teichoic acid (n=45), linked, glucose substituted + 0.0079397 Reduced glutathione + 0.042403 GTP + 41.257 proton + 0.081948 L-histidine + 0.0018061 Isoheptadecanoyllipoteichoic acid (n=24), linked, unsubstituted + 0.0018061 Isoheptadecanoyllipoteichoic acid (n=24), linked, N-acetyl-D-glucosamine + 0.0018061 Isoheptadecanoyllipoteichoic acid (n=24), linked, D-alanine substituted + 0.0018061 Isoheptadecanoyllipoteichoic acid (n=24), linked, glucose substituted + 0.27043 L-isoleucine + 0.0079397 potassium + 0.34746 L-leucine + 0.3237 L-lysinium(1+) + 0.1135 L-methionine + 0.0079397 magnesium + 0.0079397 Mn2+ + 0.0079397 Menaquinone 8 + 0.0079397 Nicotinamide adenine dinucleotide + 0.0079397 Nicotinamide adenine dinucleotide phosphate + 0.0085871 phosphatidylethanolamine (dioctadecanoyl, n-C18:0) + 0.0085871 Phosphatidylethanolamine (14-methyl-hexadecanoyl, anteiso-C17) + 0.0085871 Phosphatidylethanolamine (15-methyl-hexadecanoyl, iso-C17) + 0.0085871 Phosphatidylglycerol (dioctadecanoyl, n-C18:0) + 0.0085871 Phosphatidylglycerol (14-methyl-hexadecanoyl, anteiso-C17) + 0.0085871 Phosphatidylglycerol (15-methyl-hexadecanoyl, iso-C17) + 0.17619 L-phenylalanine + 0.0079397 Protoheme + 0.16103 L-proline + Protein biosynthesis + 0.0079397 Putrescine + 0.0079397 Pyridoxal 5-phosphate + 0.0079397 Ubiquinone-8 + 0.0079397 Riboflavin + RNA transcription + 0.21675 L-serine + 0.0079397 Siroheme + 0.0079397 sulfate + 0.0079397 Spermidine + 0.0018061 Stearoyllipoteichoic acid (n=24), linked, unsubstituted + 0.0018061 Stearoyllipoteichoic acid (n=24), linked, N-acetyl-D-glucosamine + 0.0018061 Stearoyllipoteichoic acid (n=24), linked, D-alanine substituted + 0.0018061 Stearoyllipoteichoic acid (n=24), linked, glucose substituted + 0.0018061 minor teichoic acid (acetylgalactosamine glucose phosphate, n=30) + 0.0079397 5,6,7,8-Tetrahydrofolate + 0.0079397 Thiamine diphosphate + 0.18684 L-threonine + 0.054496 L-tryptophan + 0.11104 L-tyrosine + 0.0018061 Undecaprenyl diphosphate + 0.028225 UTP + 0.30772 L-valine + 0.0079397 Zinc => 0.0072242 Peptidoglycan polymer (n-1 subunits) + 41.257 ADP + 0.0079397 apoprotein + Produced biomass + 0.0079397 Cobinamide + 0.0079397 5,6-Dimethylbenzimidazole + 45.354 Water + 41.2491 hydrogenphosphate + 0.1849 Diphosphate